Diaphorobacter-nitroreducens (paromita98/RECONSTRUCTION-OF-GENOME-SCALE-METABOLIC-MODEL): SO4ASSIM-PWY2
Organism: Diaphorobacter nitroreducens
6 reactions and 2 genes.

- ATP + Sulfate <-> PPi + APS in the cytosol. ATP:sulfate adenylyltransferase (EC 2.7.7.4), encoded by NZ_CP016278_1_784669_783353 and NZ_CP016278_1_785655_784753. KEGG R00529; MetaNetX MNXR104240.
- ATP + APS -> H+ + ADP + 3-phosphoadenylylsulfate in the cytosol. ATP:adenylylsulfate 3'-phosphotransferase (EC 2.7.1.25), no gene assigned. KEGG R00509; MetaNetX MNXR95159.
- 3-phosphoadenylylsulfate + trdrd -> H+ + Adenosine 3-5-bisphosphate + Sulfite + trdox in the cytosol. adenosine 3',5'-bisphosphate,sulfite:oxidized-thioredoxin oxidoreductase (3'-phosphoadenosine-5'-phosphosulfate -forming) (EC 1.8.4.8), no gene assigned. KEGG R02021; MetaNetX MNXR102376.
- 3-phosphoadenylylsulfate + glutaredoxin (reduced) -> H+ + Adenosine 3-5-bisphosphate + Sulfite + glutaredoxin (oxidized) in the cytosol. phosphoadenylyl-sulfate reductase (glutaredoxin) (EC 1.8.4.8), no gene assigned.
- ATP + Selenate -> PPi + H+ + Adenylylselenate in the cytosol. ATP:selenate adenylyltransferase (EC 2.7.7.4), encoded by NZ_CP016278_1_784669_783353 and NZ_CP016278_1_785655_784753. KEGG R04929; MetaNetX MNXR109227.
- ATP + Adenylylselenate -> H+ + ADP + 3'-Phosphoadenylylselenate in the cytosol. ATP:adenylylsulfate 3'-phosphotransferase (EC 2.7.1.25), no gene assigned. KEGG R04928; MetaNetX MNXR109226.

Genes: NZ_CP016278_1_784669_783353, NZ_CP016278_1_785655_784753